Exchange/demand reaction in Escherichia coli PA35
Subsystem of AGORA2 Escherichia coli PA35, a genome-scale metabolic model of Escherichia coli PA35, version 2.01. It holds 570 reactions and 104 genes.

1. Demand for ATP, Cytosolic
   ATP + H2O -> ADP + H+ + phosphate  (cytosol)

2. DNA replication
   -> DNA replication  (cytosol)
   Genes: BC24_RS02790 and BC24_RS21670 and unknown genes and BC24_RS05860 and BC24_RS24040 and BC24_RS06080 and BC24_RS10155 and BC24_RS02210 and BC24_RS02800 and BC24_RS16230 and BC24_RS20085 and BC24_RS15035 and BC24_RS02785 and BC24_RS06010 and BC24_RS09020 and BC24_RS19325 and unknown gene and (BC24_RS27425 or BC24_RS00750) and unknown genes

3. Protein biosynthesis
   -> Protein biosynthesis  (cytosol)
   Genes: BC24_RS01355 and BC24_RS04860 and BC24_RS08095 and BC24_RS05375 and BC24_RS05865 and BC24_RS17940 and BC24_RS01365 and BC24_RS01375 and BC24_RS01345 and (BC24_RS21000 or BC24_RS01335) and BC24_RS01425 and BC24_RS08110 and BC24_RS01215 and BC24_RS01325 and BC24_RS05085 and BC24_RS13010 and BC24_RS01420 and BC24_RS24070 and BC24_RS01430 and BC24_RS13405 and BC24_RS01400 and BC24_RS02780 and BC24_RS03280 and BC24_RS01310 and BC24_RS23100 and BC24_RS0127280 and BC24_RS03580 and BC24_RS06245 and BC24_RS01415 and BC24_RS08550 and BC24_RS01440 and BC24_RS21745 and BC24_RS0124825 and BC24_RS01380 and BC24_RS05270 and BC24_RS19315 and unknown gene and BC24_RS01210 and BC24_RS22435 and BC24_RS01350 and BC24_RS03585 and BC24_RS01435 and BC24_RS05080 and BC24_RS01360 and BC24_RS01405 and BC24_RS01280 and BC24_RS06250 and BC24_RS03285 and BC24_RS01390 and unknown gene and BC24_RS01385 and BC24_RS01205 and BC24_RS10850 and unknown gene and BC24_RS13020 and BC24_RS17765 and BC24_RS21650 and BC24_RS06255 and BC24_RS01370 and BC24_RS04855 and BC24_RS01330 and BC24_RS13015 and (BC24_RS00385 or BC24_RS06765) and (BC24_RS16880 or BC24_RS24045 or BC24_RS20995) and BC24_RS01410 and BC24_RS12160 and BC24_RS16280 and BC24_RS05275 and BC24_RS04680 and BC24_RS01395 and BC24_RS12210 and BC24_RS13000 and BC24_RS13005 and BC24_RS07765 and BC24_RS01320 and BC24_RS19790 and unknown gene

4. RNA transcription
   -> RNA transcription  (cytosol)
   Genes: BC24_RS05910 and BC24_RS01315 and BC24_RS01195 and BC24_RS05855 and unknown gene and BC24_RS01200 and BC24_RS08275 and BC24_RS05355 and unknown gene and BC24_RS09680 and unknown gene and BC24_RS08105 and BC24_RS02775

Boundary reactions, cytosol, leaves the system: 4-Hydroxy-benzyl alcohol; 5-deoxyribose; 5-Methylthio-D-ribose; S-Adenosyl-4-methylthio-2-oxobutanoate; glycolaldehyde; Hydroquinone; Sodium; Biotin; 5-Deoxyadenosine; glycine betaine; KDO(2)-lipid IV(A) with laurate; [ThiS protein].

Boundary reactions, cytosol, both ways: 4,5-dihydroxy-2,3-pentanedione; Produced biomass; Peptidoglycan polymer (n-1 subunits); 5,6-Dimethylbenzimidazole; Sulfur; Thiocarboxy-[ThiS protein].

Boundary reactions, extracellular space, both ways: 1,5-Diaminopentane; 1-hydroxy S-ibuprofen; 1-hydroxy S-ibuprofen-glucuronide; 1-OH-midazolam-glucuronide; 1-OH-midazolam; 2-Dehydro-3-deoxy-D-gluconate; 2-Demethylmenaquinone 8; 2-hydroxy-atorvastatin-acid / ortho-hydroxy-atorvastatin acid; 2-hydroxy-atorvastatin-acyl-glucuronide; 2-hydroxy-atorvastatin-lactone / ortho-hydroxy-atorvastatin lactone; 2-hydroxy-atorvastatin-lactone-glucuronide; 2-hydroxy-S-ibuprofen; 2-hydroxy S-ibuprofen-glucuronide; 2-Oxobutanoate; 2-Hydroxycarbamazepine; 2-Hydroxy Carbamazepine Glucuronide; 2-Hydroxymetronidazole; 2-Hydroxymetronidazole Glucuronide; L-dopa; 3-hydroxy S-ibuprofen; 3-hydroxy S-ibuprofen-glucuronide; 3-methoxy-acetaminophen; 3-Hydroxycarbamazepine; 3-Hydroxy Carbamazepine Glucuronide; 3-Hydroxydesloratadine; 3-Hydroxydesloratadine Glucuronide; 3-Hydroxy N-Desethylamiodarone (3-Hydroxy_MDEA) (M8); 3-Hydroxy N-Desethylamiodarone Glucuronide (3-Hydroxy_MDEA_Glc) (M15); 3-Hydroxymorphinan; 3-Hydroxymorphinan O-Glucuronide; 4-Aminobutanoate; 4-Aminobenzoate; 4-Dehydroxytempol; 4-Dehydroxytempol 1-O-Glucuronide; 4-OH-midazolam-glucuronide; 4-Hydroxydiclofenac; 4-Hydroxydiclofenac Glucuronide; 4-Hydroxybenzyl Ketoprofen; 4-Hydroxybenzyl Ketoprofen Glucuronide; 4-Hydroxy Levamisole (M1); 4-Hydroxy Levamisole Glucuronide; 4-Hydroxymethamphetamine; 4-Hydroxymethamphetamine Glucuronide; 4-Hydroxypropanolol; 4-Hydroxypropranolol Glucuronide; 4-Hydroxytriazolam; 4-Hydroxy Triazolam Glucuronide; 4-Hydroxyvoriconazole; 4-Hydroxyvoriconazole Glucuronide; 4-OH-midazolam; 5-Aminosalicylic Acid (Mesalamine); 5-Fluorouracil; 5-Methyltetrahydrofolate; 5-Hydroxy-Sulfapyridine; 5-Hydroxy-Sulfapyridine-O-Glucuronide; 5-hydroxy-fluvastatin; 5-hydroxy-fluvastatin-glucuronide; 6-beta-OH-gliclazide; 6-beta-OH-gliclazide-glucuronide; 6-hydroxy-fluvastatin; 6-hydroxy-fluvastatin-glucuronide; 7-Aminoclonazepam; 7-beta-OH-gliclazide; 7-beta-OH-gliclazide-glucuronide; 7-Dehydrochenodeoxycholate; 3alpha,12alpha-Dihydroxy-7-oxo-5beta-cholanate; 7-hydroxy-Efavirenz; 7-hydroxy-Efavirenz Glucuronide; 8,14-Dihydroxyefavirenz; 8,14-Dihydroxyefavirenz Glucuronide; 8-hydroxy-Efavirenz; 8-hydroxy-Efavirenz Glucuronide; chenodeoxycholate; L-cysteate(1-); N-Hydroxylated Phenacetin; N-Hydroxylated Phenacetin Glucuronide; R-6-Hydroxywarfarin; R-6-Hydroxywarfarin Glucuronate; R-7-Hydroxywarfarin; R-7-Hydroxy Warfarin Glucuronate; R-8-Hydroxywarfarin; R-8-Hydroxywarfarin Glucuronate; S-4-Hydroxywarfarin; S-4-Hydroxywarfarin Glucuronate; S-6-Hydroxywarfarin; S-6-Hydroxywarfarin Glucuronate; Acetate; N-Acetyl-5-Aminosalicylic Acid; Acetyl 4-Aminobenzoylglycine; Acetyl 4-Aminobenzoylglycine Glucuronide; Acetaldehyde; N-acetyl-D-glucosamine; N-Acetylisoniazid; acetaminophen/ paracetamol; Acetaminophen Glucuronide; Acetaminophen glucuronide; Adenosine; Adenosylcobalamin; 2-Oxoglutarate; D-alanine; L-alanine; L-alanyl-L-aspartate; L-alanyl-L-glutamine; L-alanyl-L-glutamate; L-alanylglycine; L-alanyl-L-histidine; L-alanyl-L-leucine; L-alanyl-L-threonine; Allantoin; 4-Hydroxyalprazolam; 4-Hydroxyalprazolam Glucuronide; Alpha-Hydroxyalprazolam; Alpha-Hydroxyalprazolam Glucuronide; Desmethylalfentanil (AM14); Desmethylalfentanil Glucuronide (AM14 Glucuronide); AM1c (cyclosporine); AM1c-glucuronide (cyclosporine); N-(4-Hydroxyphenyl)Propanamide (AM5); N-(4-Hydroxyphenyl)Propanamide Glucuronide (AM5 Glucuronide); Desmethylnoralfentanil (AM6); Desmethylnoralfentanil Glucuronide (AM6 Glucuronide); Amiodarone; Carboxylamiodarone (M12); Carboxylamiodarone Glucuronide (M19); Amiodarone Glucuronide (M16); 4-Aminobenzoylglycine; 4-Aminobenzoylglycine Glucuronide; Oxidation Product Of M3 M6; Amantadine M6 Glucuronide; 7-Amino Nitrozepam; L-arabinose; Arbutin; L-arginine; L-asparagine; arsenite; arsenate; L-aspartate; atorvastatin-acid; atorvastatin-acyl-glucuronide / G2; atorvastatin-ether-glucuronide -G1; atorvastatin-lactone; atorvastatin-lactone-ether-glucuronide / G3; (Bis-(P-Hydroxyphenyl)-Pyridyl-2-Methane; Bis-(P-Hydroxy-Phenyl)-Pyridyl-2-Methane Glucuronide; BILR 355; BILR M10; BILR M12; BILR M14; BILR M15; BILR M16.

Boundary reactions, extracellular space, both ways: BILR M7; Bosentan; Bosentan Glucuronide; Biotin; butanesulfonate; benzoate; Benzoic Acid Glucuronide; Benzamide; calcium(2+); S-carboxy ibuprofen; S-carboxy ibuprofen glucuronide; Cob(I)alamin; Cob(II)alamin; Carbamazepine; Carbamazepine Glucuronide; Cadmium; CD6168; CD6168 Glucuronide; L-cysteinylglycine; Chloramphenicol; Chloramphenicol 3-Glucuronide; Choline; Cholate; Citrate; Chloride; Celecoxib; Carboxycelecoxib; Carboxycelecoxib Glucuronide; Celecoxib Glucuronide; Clopidogrel Carboxylic Acid; Clopidogrel Acyl-Beta-D-Glucuronide; Carbon dioxide; Co2+; L-Carnitine; cerivastatin-M1; cerivastatin-M23; cytosine; crotonobetaine; Cu2+; cerivastatin-M1-glucuronide; cerivastatin-M23-glucuronide; Cyanate; Cytidine; Clonazepam; Deaminated Amiodarone (M5); Deaminated Amiodarone Glucuronide (M14); 2-deoxyadenosine; Diclofenac; Diclofenac Acyl Glucuronide; Deoxycytidine; Di-N-Desethylamiodarone (DDEA); Di-N-Desethylamiodarone Glucuronide Conjugate (DDEA_Glc); Desmethylastemizole; Desmethylastemozole Glucuronide; Gemcitabine; 2,2-Difluorodeoxyuridine; Deoxyguanosine; 2,3-dihydroxicinnamic acid; 3-(2,3-Dihydroxyphenyl)propanoate; Digoxin; Digoxin 16-Glucuronide; Deoxyinosine; Deleobuvir; Deleobuvir Glucuronide; Dimethylamine; Dimethyl sulfide; Dimethyl sulfoxide; 5-O-Desmethyl Donepezil; 6-O-Desmethyldonepezil; Donepezil Metabolite M11; Donepezil Metabolite M12; Donepezil Metabolite M13; Donepezil Metabolite M14; Donepezil Metabolite M9; Etravarine Dihydroxylated (M4, M5, M6); Etravarine Dihydroxylated Glucuronide; Dihydroxyvoriconazole; Dihydroxyvoriconazole Glucuronide; Dopamine; 2-deoxy-D-ribose; Deoxyuridine; Dextrorphan; Dextrorphan O-Glucuronide; Efavirenz; Efavirenz Glucuronide; Eltrombopag; Eltrombopag Glucuronide (M2); Eltrombopag M3 (Glucuronide Conjugate); Eltrombopag M4 (Glucuronide Conjugate); Estradiol c; 17beta-estradiol 3-glucosiduronic acid; Estriol c; 16-Glucuronide-estriol; Estrone cytosol; estrone 3-glucosiduronic acid; Ethanolamine; ethanesulfonate; Ethanol; Ezetimibe; Ezetimibe Glucuronide; formaldehyde; 5-Fluorocytosine; Fe2+; Fe3+; Ferrichrome; Folate; Formate; D-Fructose; D-Fructuronate; L-Fucose 1-phosphate; Fumarate; fluvastatin; fluvstatin-glucuronide; des-isopropyl-dihydro-fluvastatin-tetranor; des-isopropyl-dihydro-fluvastatin-tetranor-glucuronide; D-Glucose 6-phosphate; D-Galactose; D-Galactarate; D-Galactonate; galactitol; D-Galacturonate; D-Glucosamine; gamma-butyrobetaine; glucuronide-conjugate of 3-methoxy-acetaminophen; D-glucose; D-gluconate; D-glucarate(2-); D-glucuronate; L-glutamine; Galantamine; Galantamine Glucuronide; L-glutamate; Glycine; Glycyl-L-asparagine; Glycyl-L-aspartate; glycine betaine; Glycerol; Glycerol 3-phosphate; Gly-Cys; Glycyl-L-glutamine; Glycyl-L-glutamate; Glycylleucine; Glycyl-L-methionine; Glycylphenylalanine; Glycylproline; Glycyl-L-tyrosine; Gemfibrozil; Gemfibrozil 1-O-Beta-Glucuronide; Gemfibrozil M1 (4-Ring Hydroxylated Metabolite); Gemfibrozil M2 (Benzyl Alcohol Metabolite).

Boundary reactions, extracellular space, both ways: Gemfibrozil M3 (Benzoic Acid Metabolite); M3 Glucuronide; M2 Glucuronide; M1 Glucuronide; Guanosine; glucuronide-thiomethyl-acetaminophen conjugate; proton; Hydrogen; Water; Hexadecanoate (n-C16:0); hexanesulfonate; Hg2+; L-histidine; Hesperetin; Hesperetin 3,7-Diglucuronide; Hesperetin 3-O-Glucuronide (Aglycone Of Hesperidin); Hesperetin 3-O-Sulfate; Hesperetin 3-O-Glucuronide 7-Sulfate; Hesperetin 7-O-Glucuronide (Aglycone Of Hesperidin); Hesperetin 7-O-Sulfate; Hesperetin 7-O-Glucuronide 3-Sulfate; Hypoxanthine; ibuprofen-S; ibuprofen acyl glucuronide; L-Idonate; L-isoleucine; Indomethacin; Indomethacin Glucuronide; indole-3-acetate; Indole; Inosine; Indinavir; Indanyl Glucuronide M1; Isethionic acid; Isoniazid; Isosorbide 5-Mononitrate; Isosorbide 5-Mononitrate 2-Beta-D-Glucuronide; potassium; Ketoprofen (2-(3-Benzoylphenyl)Propionic Acid); Ketoprofen Glucuronide; D-lactate; L-lactate; Lactulose; Lactose; L-leucine; Losartan-E3174/ losartan-M6; Losartan; Losartan-N1-glucuronide; Losartan-M4 (glucuronide derivative); Losartan-N2-glucuronide / Losartan-M7; L-lysine; L-malate; Maltose; Maltohexaose; maltotriose; D-Mannose; D-Mannose 6-phosphate; mannotriose (beta-1,4); Midazolam; Midazolam Glucuronide; Midazolam-Glucuronide; Melibiose; methanol; D-Methionine; L-methionine; L-methionyl-L-alanine; L-methionine-R-sulfoxide; L-Methionine Sulfoxide; magnesium; Misonidazole; Misonidazole Glucuronide; Mn2+; D-Mannitol; 3-(n-Morpholino)Propanesulfonic Acid; Menaquinone 7; Menaquinone 8; Morphine; Morphine 3-Glucuronide; Morphine 6-Glucuronide; methanesulfonate; Metronidazole; Metronidazole Beta-D-Glucuronide; Sodium; Nicotinate; Nicotinamide; Nitrosochloramphenicol; Ammonium; NMN; Nitrite; Nitrate; Nisoldipine (M5); Nisoldipine (M5) Glucuronide; Norverapamil; Norverapamil Glucuronide; Nitrazepam, Benzalin, Neozepam; O2; octadecanoate (n-C18:0); O-Desmethylepigalantamine; O-Desmethylepigalantamine Glucuronide; O-Desmethylgalantamine; O-Desmethylgalantamine Glucuronide; Etravarine Monohydroxylated (M1, M2, M3); Etravarine Monohydroxylated Glucuronide (M7); P-Hydroxyphenobarbital; Phenobarbital O-Glucuronide; Ornithine; phenylacetate; Lead; p-Cresol; L-phenylalanine; Protoheme; p-hydroxyphenylpropionic acid; 3-(3-Hydroxyphenyl)Propionate Glucuronide; Phenacetin Glucuronide; hydrogenphosphate; Pimelate; (R)-Pantothenate; Propionate; Diphosphate; Phenylpropanoate; L-proline; Probenecid; Probenecid Acyl Beta-D-Glucuronide; Prontosil; Prontosil Glucuronide; Propranolol; Propranolol Glucuronide; Paroxetine Mi; Paroxetine Mii; Paroxetine Mii Glucuronide; Paroxetine Mi Glucuronide; Putrescine; pitavastatin; pitavastatin-glucuronide; pravastatin; pravastatin glucuronide; Pyridoxamine; Pyridoxal; Pyridoxine; Ubiquinone-8; R406; Lactam N-Glucuronide Of R406; R529; Glucuronide R529; R788 (Fostamatinib); Regorafenib; regorafenib-N-ß-glucuronide; Repaglinide; Repaglinide Acyl-Beta-D-Glucuronide; D-ribose.

Boundary reactions, extracellular space, both ways: Riboflavin; SKF 104557 (N-Despropyl Ropinirole); SKF 104557 Carbamyl Glucuronide; SKF 96990; SKF 96990 Glucuronide; Hydroxy Ropinirole; SKF 89124 Glucuronide; rosuvastatin; rosuvastatin-glucuronide; Salicin; Sb-611855 (Intermediate Of M3); Sb_Y (Intermediate Of M4); D-glucitol; SCH 488128; SCH 57871; SCH 57871 Glucuronide; selenate; selenite; D-serine; L-serine; Nw 1689 (N-Dealkylated Safinamide); Nw 1689 Acyl Glucuronide; Sulfathiazole; Sulfathiazole Glucuronide; Siroheme; simvastatin-acyl-glucuronide; 2-Sulfamoylacetylphenol; 2-Sulfamoylacetylphenol Glucuronide; simvastatin dihydroxy acid form; SN-38; SN38 glucuronide; sulfate; Spermidine; Sulfinpyrazone; Sulfinpyrazone Glucuronide; Sulfinpyrazone Sulfone; Sulfinpyrazone Sulfone Glucuronide; Sitagliptin; Sitagliptin M3 (Ether Glucuronide Conjugate Of A Hydroxylated Derivative); Sitagliptin M4 (N-Carbomyl Glucuronide Conjugate); Succinate; Sucrose; sulfoacetate; D-Tagaturonate; N-(2-Methyl-3-Chlorophenyl)-Anthranilic Acid; Taurine; Troglitazone; Troglitazone Glucuronide; 5,6,7,8-Tetrahydrofolate; Thiamin; L-threonine; thiomethyl-sulphoxide-conjugate-acetaminophen; Thymidine; Tolfenamic Acid; Tolfenamic Acid 1A; Tolfenamic Acid 1B; Tolfenamic Acid 1X; Tolfenamic Acid 2; Tolfenamic Acid 2A; Tolfenamic Acid 3; Tolfenamic Acid 4; N-(2-Hydroxymethyl-3-Chlorophenyl)-Anthranilic Acid; N-(2-Hydroxymethyl-3-Chloro-4-Hydroxyphenyl)-Anthranilic Acid; N-(2-Formyl-3-Chlorophenyl) Anthranilic Acid; N-(2-Methyl-3- Chloro-4-Hydroxyphenyl)-Anthranilic Acid; Tolfenamic Acid M4A; N-(2-Methyl-3-Chloro-5-Hydroxyphenyl)-Anthranilic Acid; Tolfenamic Acid M5A; Tolfenamic Acid M5B; N-(2-Carboxy-3-Chlorophenyl)-Anthranilic Acid; N-(2-Methyl-3-Chloro-4-Metoxyphenyl)-Anthranilic Acid; Telmisartan; Telmisartan Glucuronide; trimethylamine; thiomethyl-conjugate-acetaminophen; Trimethylamine N-oxide; Tolcapone; Tolcapone N-Acetyl Amino Metabolite; Tolcapone N-Acetyl Amino Glucuronide; Tolcapone Amine Derivative; Tolcapone Amine Glucuronide; Tolcapone 3-Beta-D-Glucuronide; Tempol 1-O-Glucuronide And 4-O-Glucoside; Tempol 4-O-Glucoside; Tempol 4-O-Glucuronide; Tempol Hydroxylamine; Trehalose; L-tryptophan; thiomethyl-sulphoxide-acetaminophen-glucuronide; thiosulfate(2-); tetradecanoate (n-C14:0); L-tyrosine; uracil; Uridine; L-valine; Xanthine; aldehydo-D-xylose; Zinc.